Cardiolipin Biosynthesis CL(16:1(9Z)/18:1(9Z)/16:1(9Z)/18:1(9Z)) (SMP0093156, PW094177)

Organism: Rattus norvegicus
Category: Metabolic

Summary
Cardiolipin (CL) is an important component of the inner mitochondrial membrane where it constitutes about 20% of the total lipid composition. It is essential for the optimal function of numerous enzymes that are involved in mitochondrial energy metabolism (Wikipedia). Cardiolipin biosynthesis occurs mainly in the mitochondria, but there also exists an alternative synthesis route for CDP-diacylglycerol that takes place in the endoplasmic reticulum. This second route may supplement this pathway. All membrane-localized enzymes are coloured dark green in the image. First, dihydroxyacetone phosphate (or glycerone phosphate) from glycolysis is used by the cytosolic enzyme glycerol-3-phosphate dehydrogenase [NAD(+)] to synthesize sn-glycerol 3-phosphate. Second, the mitochondrial outer membrane enzyme glycerol-3-phosphate acyltransferase esterifies an acyl-group to the sn-1 position of sn-glycerol 3-phosphate to form 1-acyl-sn-glycerol 3-phosphate (lysophosphatidic acid or LPA). Third, the enzyme 1-acyl-sn-glycerol-3-phosphate acyltransferase converts LPA into phosphatidic acid (PA or 1,2-diacyl-sn-glycerol 3-phosphate) by esterifying an acyl-group to the sn-2 position of the glycerol backbone. PA is then transferred to the inner mitochondrial membrane to continue cardiolipin synthesis. Fourth, magnesium-dependent phosphatidate cytidylyltransferase catalyzes the conversion of PA into CDP-diacylglycerol. Fifth, CDP-diacylglycerol--glycerol-3-phosphate 3-phosphatidyltransferase synthesizes phosphatidylglycerophosphate (PGP). Sixth, phosphatidylglycerophosphatase and protein-tyrosine phosphatase dephosphorylates PGP to form phosphatidylglycerol (PG). Last, cardiolipin synthase catalyzes the synthesis of cardiolipin by transferring a phosphatidyl group from a second CDP-diacylglycerol to PG. It requires a divalent metal cation cofactor.

Steps
1. NADH + Dihydroxyacetone phosphate + Hydrogen Ion => NAD + Glycerol 3-phosphate; catalyst: Glycerol-3-phosphate dehydrogenase [NAD(+)], cytoplasmic (Gpd1l)
2. Palmitoleyl-CoA + Glycerol 3-phosphate => Coenzyme A + LPA(16:1(9Z)/0:0); catalyst: Glycerol-3-phosphate acyltransferase 2, mitochondrial (Gpat2)
3. LPA(16:1(9Z)/0:0) + Oleoyl-CoA => Coenzyme A + PA(16:1(9Z)/18:1(9Z)); catalyst: 1-acylglycerol-3-phosphate O-acyltransferase 1
4. Transport: PA(16:1(9Z)/18:1(9Z)) [Mitochondrial Outer Membrane] => PA(16:1(9Z)/18:1(9Z)) [Mitochondrial Inner Membrane]
5. PA(16:1(9Z)/18:1(9Z)) + Cytidine triphosphate => Pyrophosphate + CDP-DG(16:1(9Z)/18:1(9Z)); catalyst: Phosphatidate cytidylyltransferase (Cds2); EC 2.7.7.41
6. Glycerol 3-phosphate + CDP-DG(16:1(9Z)/18:1(9Z)) => Cytidine monophosphate + PGP(16:1(9Z)/18:1(9Z)); catalyst: CDP-diacylglycerol--glycerol-3-phosphate 3-phosphatidyltransferase (Pgs1); EC 2.7.8.5
7. Water + PGP(16:1(9Z)/18:1(9Z)) => PG(16:1(9Z)/18:1(9Z)) + Phosphate; catalyst: Phosphatidylglycerophosphatase and protein-tyrosine phosphatase 1 (Ptpmt1)
8. PG(16:1(9Z)/18:1(9Z)) + CDP-DG(16:1(9Z)/18:1(9Z)) => Cytidine monophosphate + CL(16:1(9Z)/18:1(9Z)/16:1(9Z)/18:1(9Z)); catalyst: Cardiolipin synthase (CMP-forming) (Crls1)

Linked pathways
Glycolysis via Dihydroxyacetone phosphate

Proteins
Phosphatidate cytidylyltransferase (Cds2, G3V8W2); Phosphatidylglycerophosphatase and protein-tyrosine phosphatase 1 (Ptpmt1, G3V7B6); CDP-diacylglycerol--glycerol-3-phosphate 3-phosphatidyltransferase (Pgs1, D4A5W8); Cardiolipin synthase (CMP-forming) (Crls1, Q5U2V5); Glycerol-3-phosphate dehydrogenase [NAD(+)] (Gpd1l, D3ZAP9); Glycerol-3-phosphate acyltransferase 2, mitochondrial (Gpat2, D3ZI76); 1-acylglycerol-3-phosphate O-acyltransferase 1

Metabolites
CDP-DG(16:1(9Z)/18:1(9Z)); CL(16:1(9Z)/18:1(9Z)/16:1(9Z)/18:1(9Z)); Coenzyme A; Cytidine monophosphate; Cytidine triphosphate; Dihydroxyacetone phosphate; Glycerol 3-phosphate; Hydrogen Ion; LPA(16:1(9Z)/0:0); NAD; NADH; Oleoyl-CoA; PA(16:1(9Z)/18:1(9Z)); PG(16:1(9Z)/18:1(9Z)); PGP(16:1(9Z)/18:1(9Z)); Palmitoleyl-CoA; Phosphate; Pyrophosphate; Water